One subsystem of Path2Models BMID000000142161, a genome-scale metabolic model of Enterobacter cloacae subsp. cloacae NCTC 9394: 6 reactions and 10 genes.
The model assigns no subsystems; reactions are grouped by the KEGG pathway of their KEGG reaction, so a group may be only a fragment of its pathway. Arrows are two-way because the pipeline did not curate directions.

reaction | equation | compartment | EC | gene rule | PMID
Phosphonoacetate phosphonohydrolase | H2O + hydrogen phosphonatoacetate(2-) <=> H(+) + acetate + phosphate | intracellular | 3.11.1.2 | ENC_05410 | -
acetyl-CoA:demethylphosphinothricin N-acetyltransferase | H(+) + CoA + N-acetyl demethylphosphinothricin <=> acetyl-CoA(4-) + demethyl-phosphinothricin | intracellular | 2.3.1.- | ENC_09440 or ENC_40330 | -
RXN0-6732.c | H(+) + methylphosphonate + ATP <=> alpha-D-ribose 1-methylphosphonate 5-triphosphate + adenine | intracellular | 2.7.8.37 | ENC_05300 or ENC_05330 or ENC_05340 or ENC_05350 | -
RXN0-6733.c | 2 H(+) + diphosphate(3-) + alpha-D-ribose 1-methylphosphonate 5-phosphate <=> alpha-D-ribose 1-methylphosphonate 5-triphosphate + H2O | intracellular | 3.6.1.63 | ENC_05290 | -
alpha-D-Ribose 1-methylphosphonate 5-phosphate <=> alpha-D-Ribose-1,2-cyclic-phosphate-5-phosphate + Methane | alpha-D-ribose 1-methylphosphonate 5-phosphate <=> kegg_C20440 + methane | intracellular | 4.7.1.1 | ENC_05320 | -
alpha-D-Ribose-1,2-cyclic-phosphate-5-phosphate + H2O <=> D-Ribose 1,5-bisphosphate | kegg_C20440 + H2O <=> alpha-D-ribose 1,5-bisphosphate | intracellular | 3.1.4.55 | ENC_05260 | -

Genes: ENC_05410, ENC_09440, ENC_40330, ENC_05300, ENC_05330, ENC_05340, ENC_05350, ENC_05290, ENC_05320, ENC_05260

Subsystem: Phosphonate and phosphinate metabolism